Path2Models BMID000000141722: Biosynthesis of vancomycin group antibiotics
Organism: Anaerococcus prevotii (strain ATCC 9321 / DSM 20548 / JCM 6508 / PC1)
1 reaction and 1 gene.
The model assigns no subsystems; reactions are grouped by the KEGG pathway of their KEGG reaction, so a group may be only a fragment of its pathway. Arrows are two-way because the pipeline did not curate directions.

1. dTDPglucose 4,6-hydro-lyase (MNXR5009_i), EC 4.2.1.46
   H2O + dTDP-4-dehydro-6-deoxy-alpha-D-glucose ⇌ dTDP-alpha-D-glucose  (intracellular)
   Genes: MetaCyc_GI6D_1737_MONOMER